AGORA2 Salmonella enterica subsp enterica serovar Newport str CVM 21539: Glycerophospholipid metabolism (part 1 of 2)
Organism: Salmonella enterica subsp enterica serovar Newport str CVM 21539
203 reactions and 67 genes.

1. CDPcholine:1-alkenyl-2-acylglycerol cholinephosphotransferase
   1-Alkenyl-2-acylglycerol + CDPcholine ⇌ Choline plasmalogen + CMP + H+  (cytosol)
   Genes: WP_000039993.1

2. Acetyl-CoA:1-alkyl-sn-glycero-3-phosphate 2-O-acetyltransferase
   1-alkyl-sn-glycerol 3-phosphate(1-) + Acetyl-CoA + H+ ⇌ 2-Acetyl-1-alkyl-sn-glycero-3-phosphate + CoA  (cytosol)
   Genes: SEEN539_RS27935 or WP_001263889.1

3. 14-methyl-hexa-decanoyl-ACP[acyl-carrier-protein] transferase, EC 2.3.1.180
   14-methyl-hexa-decanoyl-ACP + CoA ⇌ acyl carrier protein + fa12coa,Anteiso-C17:0 CoA Anteisoheptadecanoyl-CoA  (cytosol)
   Genes: SEEN539_RS28480 or WP_000191342.1

4. 2-methylbutanoyl-CoA[acyl-carrier-protein] transferase, EC 2.3.1.180
   2-methylbutanoyl-CoA(4-) + acyl carrier protein ⇌ 2-methylbutanoyl-ACP,2-methylbutyryl-ACP + CoA  (cytosol)
   Genes: WP_000191342.1 or SEEN539_RS28480

5. 12-methyl-tetra-decanoyl-ACP[acyl-carrier-protein] transferase, EC 2.3.1.180
   12-methyl-tetra-decanoyl-ACP + CoA ⇌ acyl carrier protein + fa4coa,Anteiso-C15:0 CoA Anteisopentadecanoyl-CoA  (cytosol)
   Genes: SEEN539_RS28480 or WP_000191342.1

6. 2-methylpropionyl-CoA[acyl-carrier-protein] transferase, EC 2.3.1.180
   acyl carrier protein + isobutyryl-CoA(4-) ⇌ 2-methylpropionyl-ACP,isobutyryl-ACP + CoA  (cytosol)
   Genes: WP_000191342.1 or SEEN539_RS28480

7. 14-methyl-pentadecanoyl-ACP[acyl-carrier-protein] transferase, EC 2.3.1.180
   14-methyl-pentadecanoyl-ACP + CoA ⇌ acyl carrier protein + fa6coa,Iso-C16:0 CoA Isohexadecanoyl-CoA  (cytosol)
   Genes: WP_000191342.1 or SEEN539_RS28480

8. 15-methyl-hexa-decanoyl-ACP[acyl-carrier-protein] transferase, EC 2.3.1.180
   15-methyl-hexa-decanoyl-ACP + CoA ⇌ acyl carrier protein + fa11coa, Iso-C17:0 CoA Isoheptadecanoyl-CoA  (cytosol)
   Genes: SEEN539_RS28480 or WP_000191342.1

9. 13-methyl-tetra-decanoyl-ACP[acyl-carrier-protein] transferase, EC 2.3.1.180
   13-methyl-tetra-decanoyl-ACP + CoA ⇌ acyl carrier protein + fa3coa,Iso-C15:0 CoA Isopentadecanoyl-CoA  (cytosol)
   Genes: WP_000191342.1 or SEEN539_RS28480

10. 12-methyl-tridecanoyl-ACP[acyl-carrier-protein] transferase, EC 2.3.1.180
   12-methyl-tridecanoyl-ACP + CoA ⇌ acyl carrier protein + fa1coa,Iso-C14:0 CoA Isotetradecanoyl-CoA  (cytosol)
   Genes: WP_000191342.1 or SEEN539_RS28480

11. 3-methylbutanoyl-CoA[acyl-carrier-protein] transferase, EC 2.3.1.180
   acyl carrier protein + Isovaleryl-CoA ⇌ 3-methylbutanoyl-ACP,isovaleryl-ACP + CoA  (cytosol)
   Genes: SEEN539_RS28480 or WP_000191342.1

12. hexadecanoyl-ACP[acyl-carrier-protein] transferase, EC 2.3.1.180
   CoA + Palmitoyl-ACP (n-C16:0ACP) ⇌ acyl carrier protein + Palmitoyl-CoA (n-C16:0CoA)  (cytosol)
   Genes: WP_000191342.1 or SEEN539_RS28480

13. stearyl-ACP[acyl-carrier-protein] transferase, EC 2.3.1.180
   CoA + Octadecanoyl-ACP (n-C18:0ACP) ⇌ acyl carrier protein + Stearoyl-CoA (n-C18:0CoA)  (cytosol)
   Genes: SEEN539_RS28480 or WP_000191342.1

14. tetradecanoyl-ACP[acyl-carrier-protein] transferase, EC 2.3.1.180
   CoA + Myristoyl-ACP (n-C14:0ACP) ⇌ acyl carrier protein + Tetradecanoyl-CoA (n-C14:0CoA)  (cytosol)
   Genes: SEEN539_RS28480 or WP_000191342.1

15. myristoyl-1-acylglycerol-3-phosphate O-acyltransferase, EC 2.3.1.51
   1-tetradecanoyl-sn-glycerol 3-phosphate + Tetradecanoyl-CoA (n-C14:0CoA) → CoA + 1,2-ditetradecanoyl-sn-glycerol 3-phosphate  (cytosol)
   Genes: SEEN539_RS36045

16. CDP-diacylglycerol synthetase (n-C14:0), EC 2.7.7.41
   CTP + H+ + 1,2-ditetradecanoyl-sn-glycerol 3-phosphate → CDP-1,2-ditetradecanoylglycerol + Diphosphate  (cytosol)
   Genes: SEEN539_RS30970 or WP_000922422.1

17. CDP-Diacylglycerol pyrophostatase (n-C14:0), EC 3.6.1.26
   CDP-1,2-ditetradecanoylglycerol + H2O → CMP + 2 H+ + 1,2-ditetradecanoyl-sn-glycerol 3-phosphate  (cytosol)
   Genes: SEEN539_RS24405 or WP_000750756.1

18. Phosphatidylglycerol synthase (n-C14:0), EC 2.7.8.5
   CDP-1,2-ditetradecanoylglycerol + Glycerol 3-phosphate → CMP + H+ + Phosphatidylglycerophosphate (ditetradecanoyl, n-C14:0)  (cytosol)
   Genes: SEEN539_RS41000 or WP_001160192.1

19. phosphatidylglycerol phosphate phosphatase (n-C14:0), EC 3.1.3.27
   H2O + Phosphatidylglycerophosphate (ditetradecanoyl, n-C14:0) → Phosphatidylglycerol (ditetradecanoyl, n-C14:0) + phosphate  (cytosol)
   Genes: (WP_000154063.1 or SEEN539_RS38755) or (WP_000948651.1 or SEEN539_RS43045)

20. myristoyl-cardiolipin synthase, EC 2.7.8.-
   2 Phosphatidylglycerol (ditetradecanoyl, n-C14:0) ⇌ cardiolipin (tetratetradecanoyl, n-C14:0) + Glycerol  (cytosol)
   Genes: SEEN539_RS43185 or SEEN539_RS26920

21. palmitoyl-cardiolipin synthase, EC 2.7.8.-
   2 Phosphatidylglycerol (dihexadecanoyl, n-C16:0) ⇌ cardiolipin (tetrahexadecanoyl, n-C16:0) + Glycerol  (cytosol)
   Genes: SEEN539_RS26920 or SEEN539_RS43185

22. stearoyl-cardiolipin synthase, EC 2.7.8.-
   2 Phosphatidylglycerol (dioctadecanoyl, n-C18:0) ⇌ cardiolipin (tetraoctadecanoyl, n-C18:0) + Glycerol  (cytosol)
   Genes: SEEN539_RS43185 or SEEN539_RS26920

23. anteisopentadecanoyl-cardiolipin synthase, EC 2.7.8.-
   2 Phosphatidylglycerol (12-methyl-tetradecanoyl, anteiso-C15) ⇌ cardiolipin (12-methyl-tetradecanoyl, anteiso-C15) + Glycerol  (cytosol)
   Genes: SEEN539_RS43185 or SEEN539_RS26920

24. anteisoheptadecanoyl-cardiolipin synthase, EC 2.7.8.-
   2 Phosphatidylglycerol (14-methyl-hexadecanoyl, anteiso-C17) ⇌ cardiolipin (14-methyl-hexadecanoyl, anteiso-C17) + Glycerol  (cytosol)
   Genes: SEEN539_RS43185 or SEEN539_RS26920

25. isotetradecanoyl-cardiolipin synthase, EC 2.7.8.-
   2 Phosphatidylglycerol (12-methyltridecanoyl, iso-C14) ⇌ cardiolipin (12-methyl-tridecanoyl, iso-C14) + Glycerol  (cytosol)
   Genes: SEEN539_RS43185 or SEEN539_RS26920

26. isopentadecanoyl-cardiolipin synthase, EC 2.7.8.-
   2 Phosphatidylglycerol (13-methyltetradecanoyl, iso-C15) ⇌ cardiolipin (13-methyl-tetradecanoyl, iso-C15) + Glycerol  (cytosol)
   Genes: SEEN539_RS26920 or SEEN539_RS43185

27. isohexadecanoyl-cardiolipin synthase, EC 2.7.8.-
   2 Phosphatidylglycerol (14-methylpentadecanoyl, iso-C16) ⇌ cardiolipin (14-methyl-pentadecanoyl, iso-C16) + Glycerol  (cytosol)
   Genes: SEEN539_RS43185 or SEEN539_RS26920

28. isoheptadecanoyl-cardiolipin synthase, EC 2.7.8.-
   2 Phosphatidylglycerol (15-methyl-hexadecanoyl, iso-C17) ⇌ cardiolipin (15-methyl-hexadecanoyl, iso-C17) + Glycerol  (cytosol)
   Genes: SEEN539_RS43185 or SEEN539_RS26920

29. Glycerol dehydrogenase, EC 1.1.1.6
   Glycerol + NAD+ → glycerone + H+ + NADH  (cytosol)
   Genes: (SEEN539_RS37915 or SEEN539_RS25155 or WP_000374031.1 or WP_000258840.1 or SEEN539_RS24625) or (SEEN539_RS37915 or SEEN539_RS25155 or WP_000374031.1 or SEEN539_RS24625 or WP_000258840.1)

30. Glycerol Kinase, EC 2.7.1.30
   ATP + Glycerol → ADP + Glycerol 3-phosphate + H+  (cytosol)
   Genes: SEEN539_RS24510 or WP_000136809.1

31. glycerol-3-phosphate acyltransferase (C12:0), EC 2.3.1.15
   Dodecanoyl-ACP (n-C12:0ACP) + Glycerol 3-phosphate → 1-acyl-sn-glycerol 3-phosphate(2-) + acyl carrier protein  (cytosol)
   Genes: (WP_001272784.1 or SEEN539_RS34255) or (SEEN539_RS35880 and SEEN539_RS28490)

32. 1-tetradecanoyl-sn-glycerol 3-phosphate O-acyltransferase (n-C12:0), EC 2.3.1.51
   1-acyl-sn-glycerol 3-phosphate(2-) + Dodecanoyl-ACP (n-C12:0ACP) → acyl carrier protein + 1,2-didodecanoyl-sn-glycerol 3-phosphate  (cytosol)
   Genes: SEEN539_RS36045

33. CDP-diacylglycerol synthetase (n-C12:0), EC 2.7.7.41
   CTP + H+ + 1,2-didodecanoyl-sn-glycerol 3-phosphate → CDP-1,2-didodecanoylglycerol + Diphosphate  (cytosol)
   Genes: SEEN539_RS30970 or WP_000922422.1

34. CDP-Diacylglycerol pyrophostatase (n-C12:0), EC 3.6.1.26
   CDP-1,2-didodecanoylglycerol + H2O → CMP + 2 H+ + 1,2-didodecanoyl-sn-glycerol 3-phosphate  (cytosol)
   Genes: SEEN539_RS24405 or WP_000750756.1

35. Phosphatidylglycerol synthase (n-C12:0), EC 2.7.8.5
   CDP-1,2-didodecanoylglycerol + Glycerol 3-phosphate → CMP + H+ + Phosphatidylglycerophosphate (didodecanoyl, n-C12:0)  (cytosol)
   Genes: SEEN539_RS41000 or WP_001160192.1

36. phosphatidylglycerol phosphate phosphatase (n-C14:0), EC 3.1.3.27
   H2O + Phosphatidylglycerophosphate (didodecanoyl, n-C12:0) → Phosphatidylglycerol (didodecanoyl, n-C12:0) + phosphate  (cytosol)
   Genes: (SEEN539_RS38755 or WP_000154063.1) or (WP_000948651.1 or SEEN539_RS43045)

37. Phosphatidylserine syntase (n-C12:0), EC 2.7.8.8
   CDP-1,2-didodecanoylglycerol + L-serine → CMP + H+ + phosphatidylserine (didodecanoyl, n-C12:0)  (cytosol)
   Genes: SEEN539_RS43925

38. Phosphatidylserine decarboxylase (n-C12:0), EC 4.1.1.65
   H+ + phosphatidylserine (didodecanoyl, n-C12:0) → CO2 + phosphatidylethanolamine (didodecanoyl, n-C12:0)  (cytosol)
   Genes: SEEN539_RS33275

39. Lysophospholipase L1 (2-acylglycerophosphotidate, n-C12:0), EC 3.1.1.5
   1-acyl-sn-glycerol 3-phosphate(2-) + H2O → laurate + Glycerol 3-phosphate + H+  (cytosol)
   Genes: WP_000487685.1 or SEEN539_RS44895

40. glycerol-3-phosphate acyltransferase (C14:0), EC 2.3.1.15
   Glycerol 3-phosphate + Myristoyl-ACP (n-C14:0ACP) → 1-tetradecanoyl-sn-glycerol 3-phosphate + acyl carrier protein  (cytosol)
   Genes: (SEEN539_RS34255 or WP_001272784.1) or (SEEN539_RS35880 and SEEN539_RS28490)

41. 1-tetradecanoyl-sn-glycerol 3-phosphate O-acyltransferase (n-C14:0), EC 2.3.1.51
   1-tetradecanoyl-sn-glycerol 3-phosphate + Myristoyl-ACP (n-C14:0ACP) → acyl carrier protein + 1,2-ditetradecanoyl-sn-glycerol 3-phosphate  (cytosol)
   Genes: SEEN539_RS36045

42. Lysophospholipase L1 (2-acylglycerophosphotidate, n-C14:0), EC 3.1.1.5
   1-tetradecanoyl-sn-glycerol 3-phosphate + H2O → Glycerol 3-phosphate + H+ + tetradecanoate (n-C14:0)  (cytosol)
   Genes: SEEN539_RS44895 or WP_000487685.1

43. glycerol-3-phosphate acyltransferase (C14:1), EC 2.3.1.15
   Glycerol 3-phosphate + cis-tetradec-7-enoyl-[acyl-carrier protein] (n-C14:1) → 1-tetradec-7-enoyl-sn-glycerol 3-phosphate + acyl carrier protein  (cytosol)
   Genes: (WP_001272784.1 or SEEN539_RS34255) or (SEEN539_RS28490 and SEEN539_RS35880)

44. 1-tetradec-7-enoyl-sn-glycerol 3-phosphate O-acyltransferase (n-C14:1), EC 2.3.1.51
   1-tetradec-7-enoyl-sn-glycerol 3-phosphate + cis-tetradec-7-enoyl-[acyl-carrier protein] (n-C14:1) → acyl carrier protein + 1,2-ditetradec-7-enoyl-sn-glycerol 3-phosphate  (cytosol)
   Genes: SEEN539_RS36045

45. CDP-diacylglycerol synthetase (n-C14:1), EC 2.7.7.41
   CTP + H+ + 1,2-ditetradec-7-enoyl-sn-glycerol 3-phosphate → CDP-1,2-ditetradec-7-enoylglycerol + Diphosphate  (cytosol)
   Genes: SEEN539_RS30970 or WP_000922422.1

46. CDP-Diacylglycerol pyrophostatase (n-C14:1), EC 3.6.1.26
   CDP-1,2-ditetradec-7-enoylglycerol + H2O → CMP + 2 H+ + 1,2-ditetradec-7-enoyl-sn-glycerol 3-phosphate  (cytosol)
   Genes: WP_000750756.1 or SEEN539_RS24405

47. Phosphatidylglycerol synthase (n-C14:1), EC 2.7.8.5
   CDP-1,2-ditetradec-7-enoylglycerol + Glycerol 3-phosphate → CMP + H+ + Phosphatidylglycerophosphate (ditetradec-7-enoyl, n-C14:1)  (cytosol)
   Genes: SEEN539_RS41000 or WP_001160192.1

48. phosphatidylglycerol phosphate phosphatase (n-C14:1), EC 3.1.3.27
   H2O + Phosphatidylglycerophosphate (ditetradec-7-enoyl, n-C14:1) → Phosphatidylglycerol (ditetradec-7-enoyl, n-C14:1) + phosphate  (cytosol)
   Genes: (WP_000154063.1 or SEEN539_RS38755) or (SEEN539_RS43045 or WP_000948651.1)

49. Phosphatidylserine syntase (n-C14:1), EC 2.7.8.8
   CDP-1,2-ditetradec-7-enoylglycerol + L-serine → CMP + H+ + phosphatidylserine (ditetradec-7-enoyl, n-C14:1)  (cytosol)
   Genes: SEEN539_RS43925

50. Phosphatidylserine decarboxylase (n-C14:1), EC 4.1.1.65
   H+ + phosphatidylserine (ditetradec-7-enoyl, n-C14:1) → CO2 + phosphatidylethanolamine (ditetradec-7-enoyl, n-C14:1)  (cytosol)
   Genes: SEEN539_RS33275

51. Lysophospholipase L1 (2-acylglycerophosphotidate, n-C14:1), EC 3.1.1.5
   1-tetradec-7-enoyl-sn-glycerol 3-phosphate + H2O → Glycerol 3-phosphate + H+ + tetradecenoate (n-C14:1)  (cytosol)
   Genes: SEEN539_RS44895 or WP_000487685.1

52. glycerol-3-phosphate acyltransferase (C16:0), EC 2.3.1.15
   Glycerol 3-phosphate + Palmitoyl-ACP (n-C16:0ACP) → 1-hexadecanoyl-sn-glycerol 3-phosphate + acyl carrier protein  (cytosol)
   Genes: (WP_001272784.1 or SEEN539_RS34255) or (SEEN539_RS28490 and SEEN539_RS35880)

53. palmitoyl-1-acylglycerol-3-phosphate O-acyltransferase, EC 2.3.1.51
   1-hexadecanoyl-sn-glycerol 3-phosphate + Palmitoyl-CoA (n-C16:0CoA) → CoA + 1,2-dihexadecanoyl-sn-glycerol 3-phosphate  (cytosol)
   Genes: SEEN539_RS36045

54. CDP-diacylglycerol synthetase (n-C16:0), EC 2.7.7.41
   CTP + H+ + 1,2-dihexadecanoyl-sn-glycerol 3-phosphate → CDP-1,2-dihexadecanoylglycerol + Diphosphate  (cytosol)
   Genes: WP_000922422.1 or SEEN539_RS30970

55. CDP-Diacylglycerol pyrophostatase (n-C16:0), EC 3.6.1.26
   CDP-1,2-dihexadecanoylglycerol + H2O → CMP + 2 H+ + 1,2-dihexadecanoyl-sn-glycerol 3-phosphate  (cytosol)
   Genes: WP_000750756.1 or SEEN539_RS24405

56. Phosphatidylglycerol synthase (n-C16:0), EC 2.7.8.5
   CDP-1,2-dihexadecanoylglycerol + Glycerol 3-phosphate → CMP + H+ + Phosphatidylglycerophosphate (dihexadecanoyl, n-C16:0)  (cytosol)
   Genes: WP_001160192.1 or SEEN539_RS41000

57. phosphatidylglycerol phosphate phosphatase (n-C16:0), EC 3.1.3.27
   H2O + Phosphatidylglycerophosphate (dihexadecanoyl, n-C16:0) → Phosphatidylglycerol (dihexadecanoyl, n-C16:0) + phosphate  (cytosol)
   Genes: (SEEN539_RS38755 or WP_000154063.1) or (WP_000948651.1 or SEEN539_RS43045)

58. Phosphatidylserine syntase (n-C16:0), EC 2.7.8.8
   CDP-1,2-dihexadecanoylglycerol + L-serine → CMP + H+ + phosphatidylserine (dihexadecanoyl, n-C16:0)  (cytosol)
   Genes: SEEN539_RS43925

59. Phosphatidylserine decarboxylase (n-C16:0), EC 4.1.1.65
   H+ + phosphatidylserine (dihexadecanoyl, n-C16:0) → CO2 + phosphatidylethanolamine (dihexadecanoyl, n-C16:0)  (cytosol)
   Genes: SEEN539_RS33275

60. 1-hexadecanoyl-sn-glycerol 3-phosphate O-acyltransferase (n-C16:0), EC 2.3.1.51
   1-hexadecanoyl-sn-glycerol 3-phosphate + Palmitoyl-ACP (n-C16:0ACP) → acyl carrier protein + 1,2-dihexadecanoyl-sn-glycerol 3-phosphate  (cytosol)
   Genes: SEEN539_RS36045

61. Lysophospholipase L1 (2-acylglycerophosphotidate, n-C16:0), EC 3.1.1.5
   1-hexadecanoyl-sn-glycerol 3-phosphate + H2O → Glycerol 3-phosphate + H+ + Hexadecanoate (n-C16:0)  (cytosol)
   Genes: SEEN539_RS44895 or WP_000487685.1

62. glycerol-3-phosphate acyltransferase (C16:1), EC 2.3.1.15
   Glycerol 3-phosphate + cis-hexadec-9-enoyl-[acyl-carrier protein] (n-C16:1) → 1-hexadec-9-enoyl-sn-glycerol 3-phosphate + acyl carrier protein  (cytosol)
   Genes: (SEEN539_RS34255 or WP_001272784.1) or (SEEN539_RS35880 and SEEN539_RS28490)

63. 1-hexadec-7-enoyl-sn-glycerol 3-phosphate O-acyltransferase (n-C16:1), EC 2.3.1.51
   1-hexadec-9-enoyl-sn-glycerol 3-phosphate + cis-hexadec-9-enoyl-[acyl-carrier protein] (n-C16:1) → acyl carrier protein + 1,2-dihexadec-9-enoyl-sn-glycerol 3-phosphate  (cytosol)
   Genes: SEEN539_RS36045

64. CDP-diacylglycerol synthetase (n-C16:1), EC 2.7.7.41
   CTP + H+ + 1,2-dihexadec-9-enoyl-sn-glycerol 3-phosphate → CDP-1,2-dihexadec-9-enoylglycerol + Diphosphate  (cytosol)
   Genes: WP_000922422.1 or SEEN539_RS30970

65. CDP-Diacylglycerol pyrophostatase (n-C16:1), EC 3.6.1.26
   CDP-1,2-dihexadec-9-enoylglycerol + H2O → CMP + 2 H+ + 1,2-dihexadec-9-enoyl-sn-glycerol 3-phosphate  (cytosol)
   Genes: WP_000750756.1 or SEEN539_RS24405

66. Phosphatidylglycerol synthase (n-C16:1), EC 2.7.8.5
   CDP-1,2-dihexadec-9-enoylglycerol + Glycerol 3-phosphate → CMP + H+ + Phosphatidylglycerophosphate (dihexadec-9-enoyl, n-C16:1)  (cytosol)
   Genes: SEEN539_RS41000 or WP_001160192.1

67. phosphatidylglycerol phosphate phosphatase (n-C16:1), EC 3.1.3.27
   H2O + Phosphatidylglycerophosphate (dihexadec-9-enoyl, n-C16:1) → Phosphatidylglycerol (dihexadec-9-enoyl, n-C16:1) + phosphate  (cytosol)
   Genes: (WP_000154063.1 or SEEN539_RS38755) or (SEEN539_RS43045 or WP_000948651.1)

68. Phosphatidylserine syntase (n-C16:1), EC 2.7.8.8
   CDP-1,2-dihexadec-9-enoylglycerol + L-serine → CMP + H+ + phosphatidylserine (dihexadec-9-enoyl, n-C16:1)  (cytosol)
   Genes: SEEN539_RS43925

69. Phosphatidylserine decarboxylase (n-C16:1), EC 4.1.1.65
   H+ + phosphatidylserine (dihexadec-9-enoyl, n-C16:1) → CO2 + phosphatidylethanolamine (dihexadec-9enoyl, n-C16:1)  (cytosol)
   Genes: SEEN539_RS33275

70. Lysophospholipase L1 (2-acylglycerophosphotidate, n-C16:1), EC 3.1.1.5
   1-hexadec-9-enoyl-sn-glycerol 3-phosphate + H2O → Glycerol 3-phosphate + H+ + Hexadecenoate (n-C16:1)  (cytosol)
   Genes: SEEN539_RS44895 or WP_000487685.1

71. glycerol-3-phosphate acyltransferase (C18:0), EC 2.3.1.15
   Glycerol 3-phosphate + Octadecanoyl-ACP (n-C18:0ACP) → 1-octadecanoyl-sn-glycerol 3-phosphate + acyl carrier protein  (cytosol)
   Genes: (WP_001272784.1 or SEEN539_RS34255) or (SEEN539_RS28490 and SEEN539_RS35880)

72. stearoyl-1-acylglycerol-3-phosphate O-acyltransferase, EC 2.3.1.51
   1-octadecanoyl-sn-glycerol 3-phosphate + Stearoyl-CoA (n-C18:0CoA) → CoA + 1,2-dioctadecanoyl-sn-glycerol 3-phosphate  (cytosol)
   Genes: SEEN539_RS36045

73. CDP-diacylglycerol synthetase (n-C18:0), EC 2.7.7.41
   CTP + H+ + 1,2-dioctadecanoyl-sn-glycerol 3-phosphate → CDP-1,2-dioctadecanoylglycerol + Diphosphate  (cytosol)
   Genes: SEEN539_RS30970 or WP_000922422.1

74. CDP-Diacylglycerol pyrophostatase (n-C18:0), EC 3.6.1.26
   CDP-1,2-dioctadecanoylglycerol + H2O → CMP + 2 H+ + 1,2-dioctadecanoyl-sn-glycerol 3-phosphate  (cytosol)
   Genes: SEEN539_RS24405 or WP_000750756.1

75. Phosphatidylglycerol synthase (n-C18:0), EC 2.7.8.5
   CDP-1,2-dioctadecanoylglycerol + Glycerol 3-phosphate → CMP + H+ + Phosphatidylglycerophosphate (dioctadecanoyl, n-C18:0)  (cytosol)
   Genes: WP_001160192.1 or SEEN539_RS41000

76. phosphatidylglycerol phosphate phosphatase (n-C18:0), EC 3.1.3.27
   H2O + Phosphatidylglycerophosphate (dioctadecanoyl, n-C18:0) → Phosphatidylglycerol (dioctadecanoyl, n-C18:0) + phosphate  (cytosol)
   Genes: (WP_000154063.1 or SEEN539_RS38755) or (WP_000948651.1 or SEEN539_RS43045)

77. Phosphatidylserine syntase (n-C18:0), EC 2.7.8.8
   CDP-1,2-dioctadecanoylglycerol + L-serine → CMP + H+ + phosphatidylserine (dioctadecanoyl, n-C18:0)  (cytosol)
   Genes: SEEN539_RS43925

78. Phosphatidylserine decarboxylase (n-C18:0), EC 4.1.1.65
   H+ + phosphatidylserine (dioctadecanoyl, n-C18:0) → CO2 + phosphatidylethanolamine (dioctadecanoyl, n-C18:0)  (cytosol)
   Genes: SEEN539_RS33275

79. 1-octadecanoyl-sn-glycerol 3-phosphate O-acyltransferase (n-C18:0), EC 2.3.1.51
   1-octadecanoyl-sn-glycerol 3-phosphate + Octadecanoyl-ACP (n-C18:0ACP) → acyl carrier protein + 1,2-dioctadecanoyl-sn-glycerol 3-phosphate  (cytosol)
   Genes: SEEN539_RS36045

80. Lysophospholipase L1 (2-acylglycerophosphotidate, n-C18:0), EC 3.1.1.5
   1-octadecanoyl-sn-glycerol 3-phosphate + H2O → Glycerol 3-phosphate + H+ + octadecanoate (n-C18:0)  (cytosol)
   Genes: SEEN539_RS44895 or WP_000487685.1

81. glycerol-3-phosphate acyltransferase (C18:1), EC 2.3.1.15
   Glycerol 3-phosphate + cis-octadec-11-enoyl-[acyl-carrier protein] (n-C18:1) → 1-octadec-11-enoyl-sn-glycerol 3-phosphate + acyl carrier protein  (cytosol)
   Genes: (SEEN539_RS34255 or WP_001272784.1) or (SEEN539_RS35880 and SEEN539_RS28490)

82. 1-octadec-7-enoyl-sn-glycerol 3-phosphate O-acyltransferase (n-C18:1), EC 2.3.1.51
   1-octadec-11-enoyl-sn-glycerol 3-phosphate + cis-octadec-11-enoyl-[acyl-carrier protein] (n-C18:1) → acyl carrier protein + 1,2-dioctadec-11-enoyl-sn-glycerol 3-phosphate  (cytosol)
   Genes: SEEN539_RS36045

83. CDP-diacylglycerol synthetase (n-C18:1), EC 2.7.7.41
   CTP + H+ + 1,2-dioctadec-11-enoyl-sn-glycerol 3-phosphate → CDP-1,2-dioctadec-11-enoylglycerol + Diphosphate  (cytosol)
   Genes: WP_000922422.1 or SEEN539_RS30970

84. CDP-Diacylglycerol pyrophostatase (n-C18:1), EC 3.6.1.26
   CDP-1,2-dioctadec-11-enoylglycerol + H2O → CMP + 2 H+ + 1,2-dioctadec-11-enoyl-sn-glycerol 3-phosphate  (cytosol)
   Genes: SEEN539_RS24405 or WP_000750756.1

85. Phosphatidylglycerol synthase (n-C18:1), EC 2.7.8.5
   CDP-1,2-dioctadec-11-enoylglycerol + Glycerol 3-phosphate → CMP + H+ + Phosphatidylglycerophosphate (dioctadec-11-enoyl, n-C18:1)  (cytosol)
   Genes: SEEN539_RS41000 or WP_001160192.1

86. phosphatidylglycerol phosphate phosphatase (n-C18:1), EC 3.1.3.27
   H2O + Phosphatidylglycerophosphate (dioctadec-11-enoyl, n-C18:1) → Phosphatidylglycerol (dioctadec-11-enoyl, n-C18:1) + phosphate  (cytosol)
   Genes: (WP_000154063.1 or SEEN539_RS38755) or (WP_000948651.1 or SEEN539_RS43045)

87. Phosphatidylserine syntase (n-C18:1), EC 2.7.8.8
   CDP-1,2-dioctadec-11-enoylglycerol + L-serine → CMP + H+ + phosphatidylserine (dioctadec-11-enoyl, n-C18:1)  (cytosol)
   Genes: SEEN539_RS43925

88. Phosphatidylserine decarboxylase (n-C18:1), EC 4.1.1.65
   H+ + phosphatidylserine (dioctadec-11-enoyl, n-C18:1) → CO2 + phosphatidylethanolamine (dioctadec-11-enoyl, n-C18:1)  (cytosol)
   Genes: SEEN539_RS33275

89. Lysophospholipase L1 (2-acylglycerophosphotidate, n-C18:1), EC 3.1.1.5
   1-octadec-11-enoyl-sn-glycerol 3-phosphate + H2O → Glycerol 3-phosphate + H+ + octadecenoate (n-C18:1)  (cytosol)
   Genes: SEEN539_RS44895 or WP_000487685.1

90. anteisopentadecanoyl-glycerol-3-phosphate O-acyltransferase, EC 2.3.1.15
   fa4coa,Anteiso-C15:0 CoA Anteisopentadecanoyl-CoA + Glycerol 3-phosphate + H+ → 1-anteisopentadecanoyl-sn-glycerol 3-phosphate (12-methyl-tetradecanoyl, anteiso-C15) + CoA  (cytosol)
   Genes: (SEEN539_RS34255 or WP_001272784.1) or (SEEN539_RS28490 and SEEN539_RS35880)

91. anteisopentadecanoyl-1-acylglycerol-3-phosphate O-acyltransferase, EC 2.3.1.51
   1-anteisopentadecanoyl-sn-glycerol 3-phosphate (12-methyl-tetradecanoyl, anteiso-C15) + fa4coa,Anteiso-C15:0 CoA Anteisopentadecanoyl-CoA → CoA + H+ + 1,2-dianteisopentadecanoyl-sn-glycerol 3-phosphate (12-methyl-tetradecanoyl, anteiso-C15)  (cytosol)
   Genes: SEEN539_RS36045

92. anteisopentadecanoyl-phosphatidate cytidylyltransferase, EC 2.7.7.41
   CTP + H+ + 1,2-dianteisopentadecanoyl-sn-glycerol 3-phosphate (12-methyl-tetradecanoyl, anteiso-C15) → CDP-1,2-dianteisopentadecanoylglycerol (12-methyl-tetradecanoyl, anteiso-C15) + Diphosphate  (cytosol)
   Genes: WP_000922422.1 or SEEN539_RS30970

93. anteisopentadecanoyl-CDPdiacylglycerolsn-glycerol-3-phosphate 3-phosphatidyltransferase, EC 2.7.8.5
   CDP-1,2-dianteisopentadecanoylglycerol (12-methyl-tetradecanoyl, anteiso-C15) + Glycerol 3-phosphate → CMP + H+ + Phosphatidylglycerophosphate (12-methyl-tetradecanoyl, anteiso-C15)  (cytosol)
   Genes: SEEN539_RS41000 or WP_001160192.1

94. anteisopentadecanoyl-Phosphatidylglycerophosphate phosphohydrolase, EC 3.1.3.27
   H2O + Phosphatidylglycerophosphate (12-methyl-tetradecanoyl, anteiso-C15) → Phosphatidylglycerol (12-methyl-tetradecanoyl, anteiso-C15) + phosphate  (cytosol)
   Genes: (SEEN539_RS38755 or WP_000154063.1) or (WP_000948651.1 or SEEN539_RS43045)

95. anteisopentadecanoyl-CDPdiacylglycerol-serine O-phosphatidyltransferase, EC 2.7.8.8
   CDP-1,2-dianteisopentadecanoylglycerol (12-methyl-tetradecanoyl, anteiso-C15) + L-serine → CMP + H+ + Phosphatidylserine (12-methyl-tetradecanoyl, anteiso-C15)  (cytosol)
   Genes: SEEN539_RS43925

96. anteisopentadecanoyl-phosphatidylserine decarboxylase, EC 4.1.1.65
   H+ + Phosphatidylserine (12-methyl-tetradecanoyl, anteiso-C15) → CO2 + Phosphatidylethanolamine (12-methyl-tetradecanoyl, anteiso-C15)  (cytosol)
   Genes: SEEN539_RS33275

97. anteisoheptadecanoyl-glycerol-3-phosphate O-acyltransferase, EC 2.3.1.15
   fa12coa,Anteiso-C17:0 CoA Anteisoheptadecanoyl-CoA + Glycerol 3-phosphate → 1-anteisoheptadecanoyl-sn-glycerol 3-phosphate (14-methyl-hexadecanoyl, anteiso-C17) + CoA  (cytosol)
   Genes: (WP_001272784.1 or SEEN539_RS34255) or (SEEN539_RS28490 and SEEN539_RS35880)

98. anteisoheptadecanoyl-1-acylglycerol-3-phosphate O-acyltransferase, EC 2.3.1.51
   1-anteisoheptadecanoyl-sn-glycerol 3-phosphate (14-methyl-hexadecanoyl, anteiso-C17) + fa12coa,Anteiso-C17:0 CoA Anteisoheptadecanoyl-CoA → CoA + 1,2-dianteisoheptadecanoyl-sn-glycerol 3-phosphate (14-methyl-hexadecanoyl, anteiso-C17)  (cytosol)
   Genes: SEEN539_RS36045

99. anteisoheptadecanoyl-phosphatidate cytidylyltransferase, EC 2.7.7.41
   CTP + H+ + 1,2-dianteisoheptadecanoyl-sn-glycerol 3-phosphate (14-methyl-hexadecanoyl, anteiso-C17) → CDP-1,2-dianteisoheptadecanoylglycerol (14-methyl-hexadecanoyl, anteiso-C17) + Diphosphate  (cytosol)
   Genes: WP_000922422.1 or SEEN539_RS30970

100. anteisoheptadecanoyl-CDPdiacylglycerolsn-glycerol-3-phosphate 3-phosphatidyltransferase, EC 2.7.8.5
   CDP-1,2-dianteisoheptadecanoylglycerol (14-methyl-hexadecanoyl, anteiso-C17) + Glycerol 3-phosphate → CMP + H+ + Phosphatidylglycerophosphate (14-methyl-hexadecanoyl, anteiso-C17)  (cytosol)
   Genes: SEEN539_RS41000 or WP_001160192.1

101. anteisoheptadecanoyl-Phosphatidylglycerophosphate phosphohydrolase, EC 3.1.3.27
   H2O + Phosphatidylglycerophosphate (14-methyl-hexadecanoyl, anteiso-C17) → Phosphatidylglycerol (14-methyl-hexadecanoyl, anteiso-C17) + phosphate  (cytosol)
   Genes: (WP_000154063.1 or SEEN539_RS38755) or (WP_000948651.1 or SEEN539_RS43045)

102. anteisoheptadecanoyl-CDPdiacylglycerol-serine O-phosphatidyltransferase, EC 2.7.8.8
   CDP-1,2-dianteisoheptadecanoylglycerol (14-methyl-hexadecanoyl, anteiso-C17) + L-serine → CMP + H+ + Phosphatidylserine (14-methyl-hexadecanoyl, anteiso-C17)  (cytosol)
   Genes: SEEN539_RS43925

103. anteisoheptadecanoyl-phosphatidylserine decarboxylase, EC 4.1.1.65
   H+ + Phosphatidylserine (14-methyl-hexadecanoyl, anteiso-C17) → CO2 + Phosphatidylethanolamine (14-methyl-hexadecanoyl, anteiso-C17)  (cytosol)
   Genes: SEEN539_RS33275